One subsystem of AGORA2 Escherichia coli 90 0039, a genome-scale metabolic model of Escherichia coli 90 0039, version 2.01: 4 reactions and 8 genes.

1. geranyl-diphosphate diphosphate-lyase [(3R)-linalool-forming]
   Geranyl diphosphate + Water <-> (3R)-Linalool + Diphosphate  (cytosol)
   Genes: WP_000424181.1 or BC82_RS20155

2. geranial:NAD+ oxidoreductase
   Water + Nicotinamide adenine dinucleotide + trans-Citral <-> Geranic acid + 2 proton + Nicotinamide adenine dinucleotide - reduced  (cytosol)
   Genes: WP_000799956.1 or BC82_RS06125

3. 3-hydroxy-5-methylhex-4-enoyl-CoA:NAD+ oxidoreductase
   3-Hydroxy-5-methylhex-4-enoyl-CoA + Nicotinamide adenine dinucleotide <-> 5-Methyl-3-oxo-4-hexenoyl-CoA + proton + Nicotinamide adenine dinucleotide - reduced  (cytosol)
   Genes: BC82_RS03810 or BC82_RS11350

4. 3-hydroxy-3-(4-methylpent-3-en-1-yl)glutaryl-CoA acetate-lyase
   3-Hydroxy-3-(4-methylpent-3-en-1-yl)glutaryl-CoA <-> 7-Methyl-3-oxo-6-octenoyl-CoA + Acetate  (cytosol)
   Genes: BC82_RS07010 or WP_000224714.1

Subsystem: Geraniol degradation